A KEGG organism pathway
Organism: Shigella flexneri 8401 (serotype 5b) (Prokaryotes > Bacteria > Enterobacteria > Shigella) (part 6 of 9)
The steps and any description are KEGG's general ones. This genome's genes are matched to them by orthology.

Reaction sequence 92 (genes listed for only part of it):
4. D-glycero-alpha-D-manno-Heptose 1-phosphate <=> GDP-D-glycero-alpha-D-manno-heptose. Reaction R09772. No gene is listed for this step.

Further reactions:
  3-Hydroxypropionyl-CoA <=> Propenoyl-CoA. 3-Hydroxypropionyl-CoA <=> Propenoyl-CoA + H2O (R03045, EC 4.2.1.17). Catalysed by 3-hydroxyacyl-CoA dehydrogenase / enoyl-CoA hydratase / 3-hydroxybutyryl-CoA epimerase: SFV_2409; 3-hydroxyacyl-CoA dehydrogenase / enoyl-CoA hydratase / 3-hydroxybutyryl-CoA epimerase / enoyl-CoA isomerase: fadB.
  Propenoyl-CoA <=> Propanoyl-CoA. Propanoyl-CoA + NADP+ <=> Propenoyl-CoA + NADPH + H+ (R00919, EC 1.3.1.-). Catalysed by acrylyl-CoA reductase (NADPH): yhdH (SFV_3279).
  (R)-Methylmalonyl-CoA <=> Succinyl-CoA (R00833, EC 5.4.99.2). Catalysed by methylmalonyl-CoA mutase: sbm (SFV_2963).
  Acetaldehyde <=> Acetyl-CoA. Acetaldehyde + CoA + NAD+ <=> Acetyl-CoA + NADH + H+ (R00228, EC 1.2.1.10). Catalysed by acetaldehyde dehydrogenase / alcohol dehydrogenase: adhE (SFV_1253).
  3-Oxo-OPC8-CoA <=> OPC6-CoA. OPC6-CoA + Acetyl-CoA <=> CoA + 3-Oxo-OPC8-CoA (R07891, EC 2.3.1.16). Catalysed by acetyl-CoA acyltransferase: SFV_2410, fadA.
  3-Oxo-OPC6-CoA <=> OPC4-CoA. OPC4-CoA + Acetyl-CoA <=> CoA + 3-Oxo-OPC6-CoA (R07895, EC 2.3.1.16). Catalysed by acetyl-CoA acyltransferase: SFV_2410, fadA.
  3-Oxo-OPC4-CoA <=> (+)-7-Isojasmonic acid CoA. (+)-7-Isojasmonic acid CoA + Acetyl-CoA <=> CoA + 3-Oxo-OPC4-CoA (R07899, EC 2.3.1.16). Catalysed by acetyl-CoA acyltransferase: SFV_2410, fadA.
  2-Oxoglutarate <=> L-Glutamate. L-Glutamate + NADP+ + H2O <=> 2-Oxoglutarate + Ammonia + NADPH + H+ (R00248, EC 1.4.1.13, 1.4.1.4). Catalysed by glutamate dehydrogenase (NADP+): gdhA (SFV_1457); glutamate synthase (NADPH) large chain: gltB (SFV_3242); glutamate synthase (NADPH) small chain: gltD (SFV_3243).
  5'-Methylthioadenosine <=> 5-Methylthio-D-ribose. 5'-Methylthioadenosine + H2O <=> Adenine + 5-Methylthio-D-ribose (R01401, EC 3.2.2.9). Catalysed by adenosylhomocysteine nucleosidase: pfs.
  5'-Methylthioadenosine <=> S-Methyl-5-thio-D-ribose 1-phosphate. 5'-Methylthioadenosine + Orthophosphate <=> Adenine + S-Methyl-5-thio-D-ribose 1-phosphate (R01402, EC 2.4.2.28). Catalysed by purine-nucleoside/S-methyl-5'-thioadenosine phosphorylase / adenosine deaminase: yfiH.
  4-Methylthio-2-oxobutanoic acid <=> L-Methionine. 4-Methylthio-2-oxobutanoic acid + L-Glutamate <=> L-Methionine + 2-Oxoglutarate (R07396, EC 2.6.1.57). Catalysed by aromatic-amino-acid transaminase: tyrB.
  trans-Anhydromevalonate 5-phosphate <=> Isopentenyl phosphate. trans-Anhydromevalonate 5-phosphate <=> Isopentenyl phosphate + CO2 (R12895, EC 4.1.1.126). Catalysed by flavin prenyltransferase: ubiX, SFV_2759.
  L-Lysine <=> D-Lysine (R00460, EC 5.1.1.10). Catalysed by amino-acid racemase: ygeA (SFV_2918).
  2-Oxoadipate <=> (R)-2-Hydroxyglutarate. 2-Oxoadipate + Oxygen <=> (R)-2-Hydroxyglutarate + CO2 (R13011, EC 1.13.11.93). Catalysed by 2-oxoadipate dioxygenase/decarboxylase: SFV_1782.
  (R)-2-Hydroxyglutarate <=> 2-Oxoglutarate (R13036, EC 1.1.-.-). Catalysed by (R)-2-hydroxyglutarate dehydrogenase: ydiJ (SFV_1710).
  Hydroxypyruvate <=> D-Glycerate. D-Glycerate + NAD+ <=> Hydroxypyruvate + NADH + H+ (R01388, EC 1.1.1.81). Catalysed by glyoxylate/hydroxypyruvate/2-ketogluconate reductase: yiaE (SFV_3534).
  D-Glycerate <=> 2-Phospho-D-glycerate. D-Glycerate + ATP <=> 2-Phospho-D-glycerate + ADP (R08572, EC 2.7.1.165). Catalysed by glycerate 2-kinase: yhaD (SFV_3164).
  2-Phosphoglycolate <=> Glycolate. 2-Phosphoglycolate + H2O <=> Glycolate + Orthophosphate (R01334, EC 3.1.3.18). Catalysed by phosphoglycolate phosphatase: gph (SFV_3390).
  Hydroxypyruvate <=> D-Glycerate. D-Glycerate + NADP+ <=> Hydroxypyruvate + NADPH + H+ (R01392, EC 1.1.1.79, 1.1.1.81). Catalysed by glyoxylate/hydroxypyruvate/2-ketogluconate reductase: yiaE.
  Uridine <=> alpha-D-Ribose 1-phosphate. Uridine + Orthophosphate <=> Uracil + alpha-D-Ribose 1-phosphate (R01876, EC 2.4.2.2, 2.4.2.3). Catalysed by uridine phosphorylase: udp (SFV_3667); purine/pyrimidine-nucleoside phosphorylase: yaiE.
  D-Ribulose 1-phosphate <=> Glycerone phosphate. D-Ribulose 1-phosphate <=> Glycerone phosphate + Glycolaldehyde (R12696, EC 4.1.2.17). Catalysed by L-fuculose-phosphate aldolase: fucA (SFV_2879).
  beta-D-Glucuronoside <=> D-Glucuronate. H2O + beta-D-Glucuronoside <=> D-Glucuronate + Alcohol (R01478, EC 3.2.1.31). Catalysed by beta-glucuronidase: uidA (SFV_1633).
  D-Xylulose <=> D-Xylulose 5-phosphate. ATP + D-Xylulose <=> ADP + D-Xylulose 5-phosphate (R01639, EC 2.7.1.17). Catalysed by xylulokinase: xylB (SFV_3976).
  trans-Cinnamate <=> cis-3-(3-Carboxyethenyl)-3,5-cyclohexadiene-1,2-diol. trans-Cinnamate + Oxygen + NADH + H+ <=> cis-3-(3-Carboxyethenyl)-3,5-cyclohexadiene-1,2-diol + NAD+ (R06783, EC 1.14.12.19). Catalysed by 3-phenylpropionate/trans-cinnamate dioxygenase ferredoxin reductase component: hcaD (SFV_2590); 3-phenylpropionate/trans-cinnamate dioxygenase subunit alpha: hcaA1 (SFV_2586); 3-phenylpropionate/trans-cinnamate dioxygenase subunit beta: hcaA2 (SFV_2587); 3-phenylpropionate/trans-cinnamate dioxygenase ferredoxin component: hcaC (SFV_2588).
  cis-3-(3-Carboxyethenyl)-3,5-cyclohexadiene-1,2-diol <=> trans-2,3-Dihydroxycinnamate. cis-3-(3-Carboxyethenyl)-3,5-cyclohexadiene-1,2-diol + NAD+ <=> trans-2,3-Dihydroxycinnamate + NADH + H+ (R06785, EC 1.3.1.87). Catalysed by 2,3-dihydroxy-2,3-dihydrophenylpropionate dehydrogenase: hcaB (SFV_2589).
  (GlcA)2 (GlcNAc)1 (S)1 <=> (GlcA)1 (GlcNAc)1 (S)1. G13040 + H2O <=> G09660 + D-Glucuronate (R07818, EC 3.2.1.31). Catalysed by beta-glucuronidase: uidA.
  5-Carboxy-2-pentenoyl-CoA <=> (3S)-3-Hydroxyadipyl-CoA. 5-Carboxy-2-pentenoyl-CoA + H2O <=> (3S)-3-Hydroxyadipyl-CoA (R06942, EC 4.2.1.17). Catalysed by 3-hydroxyacyl-CoA dehydrogenase / enoyl-CoA hydratase / 3-hydroxybutyryl-CoA epimerase: SFV_2409; 3-hydroxyacyl-CoA dehydrogenase / enoyl-CoA hydratase / 3-hydroxybutyryl-CoA epimerase / enoyl-CoA isomerase: fadB.
  (3S)-3-Hydroxyadipyl-CoA <=> 3-Oxoadipyl-CoA. (3S)-3-Hydroxyadipyl-CoA + NAD+ <=> 3-Oxoadipyl-CoA + NADH + H+ (R06941, EC 1.1.1.35). Catalysed by 3-hydroxyacyl-CoA dehydrogenase / enoyl-CoA hydratase / 3-hydroxybutyryl-CoA epimerase: SFV_2409; 3-hydroxyacyl-CoA dehydrogenase / enoyl-CoA hydratase / 3-hydroxybutyryl-CoA epimerase / enoyl-CoA isomerase: fadB.
  3-Oxoadipyl-CoA <=> Succinyl-CoA. Succinyl-CoA + Acetyl-CoA <=> CoA + 3-Oxoadipyl-CoA (R00829, EC 2.3.1.16). Catalysed by acetyl-CoA acyltransferase: SFV_2410, fadA.
  3,4-Dihydroxy-L-phenylalanine <=> 4,5-seco-Dopa. 3,4-Dihydroxy-L-phenylalanine + Oxygen <=> 4,5-seco-Dopa (R08836, EC 1.13.11.-). Catalysed by 4,5-DOPA dioxygenase extradiol: ygiD (SFV_3083).
  Coproporphyrin III <=> Fe-coproporphyrin III. Fe-coproporphyrin III + 2 H+ <=> Coproporphyrin III + Fe2+ (R11329, EC 4.99.1.9). Catalysed by protoporphyrin/coproporphyrin ferrochelatase: hemH.
  L-Leucine <=> 4-Methyl-2-oxopentanoate. L-Leucine + 2-Oxoglutarate <=> 4-Methyl-2-oxopentanoate + L-Glutamate (R01090, EC 2.6.1.42). Catalysed by branched-chain amino acid aminotransferase: ilvE.
  Oxaloacetate <=> L-Aspartate. L-Aspartate + 2-Oxoglutarate <=> Oxaloacetate + L-Glutamate (R00355, EC 2.6.1.1). Catalysed by aspartate aminotransferase: aspC.
  Pyruvate <=> L-Alanine. L-Alanine + 2-Oxoglutarate <=> Pyruvate + L-Glutamate (R00258, EC 2.6.1.2). Catalysed by alanine-synthesizing transaminase: SFV_2357.
  N-Acetyl-L-citrulline <=> L-Citrulline. N-Acetyl-L-citrulline + H2O <=> Acetate + L-Citrulline (R09107, EC 3.5.1.16). Catalysed by acetylornithine deacetylase: argE.
  Anthraniloyl-CoA <=> 2-Methylquinolin-4-ol. Anthraniloyl-CoA + 2 Malonyl-CoA <=> 2-Methylquinolin-4-ol + 3 CO2 + 3 CoA (R12049, EC 2.3.1.-). Catalysed by acyl carrier protein: acpP (SFV_1114).
  Indoleglycerol phosphate <=> Indole. Indoleglycerol phosphate <=> Indole + D-Glyceraldehyde 3-phosphate (R02340, EC 4.2.1.20). Catalysed by tryptophan synthase alpha chain: trpA; tryptophan synthase beta chain: trpB.
  Acetate <=> Acetyl-CoA. ATP + Acetate + CoA <=> AMP + Diphosphate + Acetyl-CoA (R00235, EC 6.2.1.1). Catalysed by acetyl-CoA synthetase: acs (SFV_4142).
  5,10-Methylenetetrahydrofolate <=> 5-Methyltetrahydrofolate. 5-Methyltetrahydrofolate + NAD+ <=> 5,10-Methylenetetrahydrofolate + NADH + H+ (R07168, EC 1.5.1.54). Catalysed by methylenetetrahydrofolate reductase (NADH): metF (SFV_4011).
  2-Dehydro-3-deoxy-D-galactonate <=> 2-Dehydro-3-deoxy-6-phospho-D-galactonate. ATP + 2-Dehydro-3-deoxy-D-galactonate <=> ADP + 2-Dehydro-3-deoxy-6-phospho-D-galactonate (R03387, EC 2.7.1.58). Catalysed by 2-dehydro-3-deoxygalactonokinase: dgoK (SFV_3818).
  Thiamin monophosphate <=> Thiamine. Thiamin monophosphate + H2O <=> Thiamine + Orthophosphate (R02135, EC 3.1.3.1, 3.1.3.100). Catalysed by alkaline phosphatase: phoA; ribosome biogenesis GTPase / thiamine phosphate phosphatase: yjeQ (SFV_4318).
  Uracil <=> 5,6-Dihydrouracil. 5,6-Dihydrouracil + NAD+ <=> Uracil + NADH + H+ (R00977, EC 1.3.1.1). Catalysed by dihydropyrimidine dehydrogenase (NAD+) subunit PreT: SFV_2221.
  Thymine <=> (R)-5,6-Dihydrothymine. (R)-5,6-Dihydrothymine + NAD+ <=> Thymine + NADH + H+ (R11026, EC 1.3.1.1). Catalysed by dihydropyrimidine dehydrogenase (NAD+) subunit PreT: SFV_2221.
  5-Hydroxyisourate <=> 5-Hydroxy-2-oxo-4-ureido-2,5-dihydro-1H-imidazole-5-carboxylate. 5-Hydroxyisourate + H2O <=> 5-Hydroxy-2-oxo-4-ureido-2,5-dihydro-1H-imidazole-5-carboxylate (R06601, EC 3.5.2.17). Catalysed by 5-hydroxyisourate hydrolase: SFV_2015.
  L-Threonine <=> 2-Oxobutanoate. L-Threonine <=> 2-Oxobutanoate + Ammonia (R00996, EC 4.3.1.19). Catalysed by threonine dehydratase: tdcB (SFV_3158), ilvA (SFV_3730).
  7,8-Dihydroneopterin 3'-triphosphate <=> 6-Pyruvoyltetrahydropterin. 7,8-Dihydroneopterin 3'-triphosphate <=> 6-Pyruvoyltetrahydropterin + Triphosphate (R04286, EC 4.2.3.12). Catalysed by 6-pyruvoyltetrahydropterin/6-carboxytetrahydropterin synthase: ygcM.
  N-Acetyl-D-mannosamine <=> N-Acetyl-D-mannosamine 6-phosphate. ATP + N-Acetyl-D-mannosamine <=> ADP + N-Acetyl-D-mannosamine 6-phosphate (R02705, EC 2.7.1.60). Catalysed by N-acylmannosamine kinase: yhcI (SFV_3247).
  Ammonia <=> L-Glutamine. ATP + L-Glutamate + Ammonia <=> ADP + Orthophosphate + L-Glutamine (R00253, EC 6.3.1.2). Catalysed by glutamine synthetase: glnA (SFV_3631).
  (2R)-3-Sulfolactate <=> 3-Sulfopyruvate. (2R)-3-Sulfolactate + NAD+ <=> 3-Sulfopyruvate + NADH + H+ (R07136, EC 1.1.1.37). Catalysed by malate dehydrogenase: mdh.
  O-Phospho-L-homoserine <=> L-Threonine. O-Phospho-L-homoserine + H2O <=> L-Threonine + Orthophosphate (R01466, EC 4.2.3.1). Catalysed by threonine synthase: thrC (SFV_0003).
  Reduced FMN <=> FMN. Reduced FMN + NAD+ <=> FMN + NADH + H+ (R05705, EC 1.5.1.36, 1.5.1.41). Catalysed by flavin reductase (NADH): hpaC (SFV_4374); NAD(P)H-flavin reductase: ubiB (SFV_3656).
  1-Dephospho-KDO2-lipid A <=> 1-PEtN-KDO2-lipid A. Phosphatidylethanolamine + 1-Dephospho-KDO2-lipid A <=> Diacylglycerol + 1-PEtN-KDO2-lipid A (R12202, EC 2.7.8.43). Catalysed by lipid A ethanolaminephosphotransferase: yjdB (SFV_4116).
  L-Serine <=> Pyruvate. L-Serine <=> Pyruvate + Ammonia (R00220, EC 4.3.1.17, 4.3.1.19). Catalysed by L-serine dehydratase: sdaA (SFV_1415), sdaB (SFV_2876), yhaP (SFV_3153); threonine dehydratase: tdcB, ilvA.
  8-Amino-7-(carboxyamino)nonanoate <=> Dethiobiotin. 8-Amino-7-(carboxyamino)nonanoate + ATP <=> Dethiobiotin + ADP + Orthophosphate (R12934, EC 6.3.3.3). Catalysed by dethiobiotin synthetase: bioD, SFV_1608.
  Decaprenol phosphate + UDP-N-acetyl-D-glucosamine <=> GlcNAc-pyrophosphoryldecaprenol. UDP-N-acetyl-D-glucosamine + Decaprenol phosphate <=> UMP + GlcNAc-pyrophosphoryldecaprenol (R12075, EC 2.7.8.35). Catalysed by UDP-GlcNAc:undecaprenyl-phosphate/decaprenyl-phosphate GlcNAc-1-phosphate transferase: rfe (SFV_3720).
  S-Adenosyl-L-methionine <=> S-Adenosyl-L-homocysteine. S-Adenosyl-L-methionine + DNA cytosine <=> S-Adenosyl-L-homocysteine + 5-Methylcytosine in DNA (R04858, EC 2.1.1.37). Catalysed by DNA (cytosine-5)-methyltransferase 1: dcm (SFV_2002).
  1D-myo-Inositol 3-phosphate <=> myo-Inositol. 1D-myo-Inositol 3-phosphate + H2O <=> myo-Inositol + Orthophosphate (R01187, EC 3.1.3.25). Catalysed by myo-inositol-1(or 4)-monophosphatase: suhB (SFV_2581).
  6-Phospho-D-gluconate <=> 2-Dehydro-3-deoxy-6-phospho-D-gluconate. 6-Phospho-D-gluconate <=> 2-Dehydro-3-deoxy-6-phospho-D-gluconate + H2O (R02036, EC 4.2.1.12). Catalysed by phosphogluconate dehydratase: edd (SFV_1853).
  (S)-Malate <=> Pyruvate + CO2. (S)-Malate + NADP+ <=> Pyruvate + CO2 + NADPH + H+ (R00216, EC 1.1.1.40). Catalysed by malate dehydrogenase (oxaloacetate-decarboxylating)(NADP+): SFV_2507.
  sn-Glycerol 3-phosphate <=> 1-Acyl-sn-glycerol 3-phosphate. sn-Glycerol 3-phosphate + Acyl-CoA <=> 1-Acyl-sn-glycerol 3-phosphate + CoA (R00851, EC 2.3.1.15). Catalysed by glycerol-3-phosphate O-acyltransferase: plsB (SFV_4172).
  1-Acyl-sn-glycerol 3-phosphate <=> Phosphatidate. Phosphatidate + CoA <=> 1-Acyl-sn-glycerol 3-phosphate + Acyl-CoA (R02241, EC 2.3.1.51). Catalysed by 1-acyl-sn-glycerol-3-phosphate acyltransferase: plsC (SFV_3067).
  (S)-1-Pyrroline-5-carboxylate <=> L-Proline. L-Proline + NAD+ <=> (S)-1-Pyrroline-5-carboxylate + NADH + H+ (R01248, EC 1.5.1.2). Catalysed by pyrroline-5-carboxylate reductase: proC.
  1,6-Anhydro-N-acetyl-beta-muramate <=> N-Acetylmuramic acid 6-phosphate. ATP + 1,6-Anhydro-N-acetyl-beta-muramate + H2O <=> ADP + N-Acetylmuramic acid 6-phosphate (R12755, EC 2.7.1.170). Catalysed by anhydro-N-acetylmuramic acid kinase: SFV_1659.
  Prephenate <=> L-Arogenate. Oxaloacetate + L-Arogenate <=> L-Aspartate + Prephenate (R01731, EC 2.6.1.57). Catalysed by aromatic-amino-acid transaminase: tyrB.
  alpha-D-Glucose 6-phosphate <=> D-Glucose 1-phosphate. D-Glucose 1-phosphate <=> alpha-D-Glucose 6-phosphate (R00959, EC 5.4.2.2). Catalysed by phosphoglucomutase: pgm.
  Pectin <=> Pectate. Pectin + n H2O <=> n Methanol + Pectate (R02362, EC 3.1.1.11). Catalysed by pectinesterase: ybhC (SFV_0755).
  L-Ornithine <=> D-Ornithine (R00672, EC 5.1.1.10). Catalysed by amino-acid racemase: ygeA.
  L-Arogenate <=> L-Phenylalanine. L-Arogenate <=> L-Phenylalanine + H2O + CO2 (R00691, EC 4.2.1.51). Catalysed by chorismate mutase / prephenate dehydratase: pheA.
  N-Acetyl-D-glucosamine <=> N-Acetyl-D-glucosamine 6-phosphate. ATP + N-Acetyl-D-glucosamine <=> ADP + N-Acetyl-D-glucosamine 6-phosphate (R01201, EC 2.7.1.59). Catalysed by N-acetylglucosamine kinase: ycfX (SFV_1139).
  L-Ornithine <=> Putrescine. L-Ornithine <=> Putrescine + CO2 (R00670, EC 4.1.1.17). Catalysed by ornithine decarboxylase: speC (SFV_3024).
  Hexadecanoic acid <=> Palmitoyl-CoA. ATP + Hexadecanoic acid + CoA <=> AMP + Palmitoyl-CoA + Diphosphate (R01280, EC 6.2.1.3). Catalysed by long-chain-fatty-acid---CoA ligase: fadD (SFV_1424).
  Ubiquinone + NADH + H+ => Ubiquinol + NAD+. Ubiquinone + NADH + H+ + 4 H+ <=> Ubiquinol + NAD+ + 4 H+ (R11945, EC 7.1.1.2). Catalysed by NADH-quinone oxidoreductase subunit A: nuoA (SFV_2355); NADH-quinone oxidoreductase subunit B: nuoB (SFV_2354); NADH-quinone oxidoreductase subunit E: nuoE (SFV_2352); NADH-quinone oxidoreductase subunit F: nuoF (SFV_2351); NADH-quinone oxidoreductase subunit G: nuoG (SFV_2350); NADH-quinone oxidoreductase subunit H: nuoH (SFV_2349); NADH-quinone oxidoreductase subunit I: nuoI (SFV_2348); NADH-quinone oxidoreductase subunit J: nuoJ (SFV_2347); NADH-quinone oxidoreductase subunit K: nuoK (SFV_2346); NADH-quinone oxidoreductase subunit L: nuoL (SFV_2345); NADH-quinone oxidoreductase subunit M: nuoM (SFV_2344); NADH-quinone oxidoreductase subunit N: nuoN (SFV_2343); NADH-quinone oxidoreductase subunit C/D: nuoC (SFV_2353).
  D-Ribose 5-phosphate <=> 5-Phospho-alpha-D-ribose 1-diphosphate. ATP + D-Ribose 5-phosphate <=> AMP + 5-Phospho-alpha-D-ribose 1-diphosphate (R01049, EC 2.7.6.1). Catalysed by ribose-phosphate pyrophosphokinase: prsA (SFV_1221).
  2-Oxoadipate <=> Glutaryl-CoA. 2-Oxoadipate + CoA + NAD+ <=> Glutaryl-CoA + CO2 + NADH + H+ (R01933, EC 1.2.1.-). Catalysed by dihydrolipoyl dehydrogenase: lpdA; 2-oxoglutarate dehydrogenase E2 component (dihydrolipoamide succinyltransferase): sucB.
  Malonyl-[acyl-carrier protein] + Hexadecanoyl-[acp] <=> 3-Oxostearoyl-[acp]. Hexadecanoyl-[acp] + Malonyl-[acyl-carrier protein] <=> 3-Oxostearoyl-[acp] + Acyl-carrier protein + CO2 (R07762, EC 2.3.1.179, 2.3.1.41). Catalysed by 3-oxoacyl-[acyl-carrier-protein] synthase I: fabB; 3-oxoacyl-[acyl-carrier-protein] synthase II: fabF.
  3-Oxostearoyl-[acp] <=> (3R)-3-Hydroxyoctadecanoyl-[acyl-carrier protein]. 3-Oxostearoyl-[acp] + NADPH + H+ <=> (3R)-3-Hydroxyoctadecanoyl-[acyl-carrier protein] + NADP+ (R07763, EC 1.1.1.100). Catalysed by 3-oxoacyl-[acyl-carrier protein] reductase: fabG.
  (3R)-3-Hydroxyoctadecanoyl-[acyl-carrier protein] <=> (2E)-Octadecenoyl-[acp]. (3R)-3-Hydroxyoctadecanoyl-[acyl-carrier protein] <=> (2E)-Octadecenoyl-[acp] + H2O (R07764, EC 2.3.1.-, 4.2.1.-). Catalysed by 3-hydroxyacyl-[acyl-carrier-protein] dehydratase: fabZ.
  (2E)-Octadecenoyl-[acp] <=> Octadecanoyl-[acyl-carrier protein]. (2E)-Octadecenoyl-[acp] + NADH + H+ <=> Octadecanoyl-[acyl-carrier protein] + NAD+ (R07765, EC 1.3.1.9). Catalysed by enoyl-[acyl-carrier protein] reductase I: fabI.
  CoA <=> Acyl-carrier protein. CoA + Apo-[acyl-carrier protein] <=> Adenosine 3',5'-bisphosphate + Acyl-carrier protein (R01625, EC 2.7.8.7, 2.7.8.-). Catalysed by holo-[acyl-carrier protein] synthase: acpS (SFV_2626); enterobactin synthetase component D / holo-[acyl-carrier protein] synthase: entD (SFV_0528); 4'-phosphopantetheinyl transferase: yhhU (SFV_3478).
  Pantetheine 4'-phosphate <=> Dephospho-CoA. Dephospho-CoA + H2O <=> Pantetheine 4'-phosphate + AMP (R03036, EC 3.6.1.9). Catalysed by nucleoside triphosphate diphosphatase: mazG (SFV_2674).
  (S)-3-Hydroxybutanoyl-CoA <=> (R)-3-Hydroxybutanoyl-CoA (R03276, EC 5.1.2.3). Catalysed by 3-hydroxyacyl-CoA dehydrogenase / enoyl-CoA hydratase / 3-hydroxybutyryl-CoA epimerase: SFV_2409; 3-hydroxyacyl-CoA dehydrogenase / enoyl-CoA hydratase / 3-hydroxybutyryl-CoA epimerase / enoyl-CoA isomerase: fadB.
  3-Oxopropanoate <=> beta-Alanine. beta-Alanine + 2-Oxoglutarate <=> 3-Oxopropanoate + L-Glutamate (R00908, EC 2.6.1.19). Catalysed by 4-aminobutyrate aminotransferase: goaG; 4-aminobutyrate aminotransferase / (S)-3-amino-2-methylpropionate transaminase / 5-aminovalerate transaminase: gabT.
  Propanoyl-CoA <=> Propanoyl phosphate. Propanoyl-CoA + Orthophosphate <=> Propanoyl phosphate + CoA (R00921, EC 2.3.1.8). Catalysed by phosphate acetyltransferase: pta.
  Propanoyl-CoA <=> (S)-Methylmalonyl-CoA. (S)-Methylmalonyl-CoA <=> Propanoyl-CoA + CO2 (R00923, EC 4.1.1.-). Catalysed by methylmalonyl-CoA decarboxylase: ygfG (SFV_2965).
  Propanoyl-CoA <=> 2-Methylacetoacetyl-CoA. Propanoyl-CoA + Acetyl-CoA <=> CoA + 2-Methylacetoacetyl-CoA (R00927, EC 2.3.1.16). Catalysed by acetyl-CoA acyltransferase: SFV_2410, fadA.
  Propanoyl-CoA <=> Succinyl-CoA. Propanoyl-CoA + Succinate <=> Succinyl-CoA + Propanoate (R11773, EC 2.8.3.27). Catalysed by propionyl-CoA:succinyl-CoA transferase: ygfH (SFV_2966).
  2,5-Dichloro-4-oxohex-2-enedioate <=> 2,5-Dichloro-carboxymethylenebut-2-en-4-olide. 2,5-Dichloro-carboxymethylenebut-2-en-4-olide + H2O <=> 2,5-Dichloro-4-oxohex-2-enedioate (R06835, EC 3.1.1.45). Catalysed by carboxymethylenebutenolidase: yghYX (SFV_3052), ysgA (SFV_3668).
  Fumarate <=> L-Aspartate. L-Aspartate <=> Fumarate + Ammonia (R00490, EC 4.3.1.1). Catalysed by aspartate ammonia-lyase: aspA (SFV_4295).
  L-Glutamate <=> L-Glutamine. L-Glutamine + H2O <=> L-Glutamate + Ammonia (R00256, EC 3.5.1.2, 6.3.5.5). Catalysed by glutaminase: ybaS (SFV_0458), yneH (SFV_1583); carbamoyl-phosphate synthase large subunit: carB; carbamoyl-phosphate synthase small subunit: carA.
  2-Oxoglutaramate <=> 2-Oxoglutarate. 2-Oxoglutaramate + H2O <=> 2-Oxoglutarate + Ammonia (R00269, EC 3.5.1.3). Catalysed by omega-amidase: yafV (SFV_0309).
  L-Glutamate <=> D-Glutamate (R00260, EC 5.1.1.3). Catalysed by glutamate racemase: SFV_2500, murI (SFV_4040).
  2-Oxoglutarate <=> L-Glutamate. 2 L-Glutamate + NADP+ <=> L-Glutamine + 2-Oxoglutarate + NADPH + H+ (R00114, EC 1.4.1.13). Catalysed by glutamate synthase (NADPH) large chain: gltB; glutamate synthase (NADPH) small chain: gltD.
  Glyoxylate <=> 2-Hydroxy-3-oxopropanoate. 2 Glyoxylate <=> 2-Hydroxy-3-oxopropanoate + CO2 (R00013, EC 4.1.1.47). Catalysed by tartronate-semialdehyde synthase: gcl (SFV_0474).
  2-Hydroxy-3-oxopropanoate <=> 2-Dehydro-3-deoxy-D-glucarate. 2-Hydroxy-3-oxopropanoate + Pyruvate <=> 2-Dehydro-3-deoxy-D-glucarate (R03277, EC 4.1.2.20). Catalysed by 2-dehydro-3-deoxyglucarate aldolase: yhaF (SFV_3166).
  Glyoxylate <=> Glycolate. Glycolate + NADP+ <=> Glyoxylate + NADPH + H+ (R00465, EC 1.1.1.79). Catalysed by glyoxylate/hydroxypyruvate/2-ketogluconate reductase: yiaE.
  (4R)-4-Hydroxy-2-oxoglutarate <=> L-erythro-4-Hydroxyglutamate. L-erythro-4-Hydroxyglutamate + 2-Oxoglutarate <=> (4R)-4-Hydroxy-2-oxoglutarate + L-Glutamate (R05052, EC 2.6.1.1). Catalysed by aspartate aminotransferase: aspC.
  Glycolaldehyde <=> Glycolate. Glycolaldehyde + NAD+ + H2O <=> Glycolate + NADH + H+ (R01333, EC 1.2.1.21). Catalysed by lactaldehyde dehydrogenase / glycolaldehyde dehydrogenase: aldA (SFV_1791).
  Pyridoxine <=> Pyridoxine phosphate. ATP + Pyridoxine <=> ADP + Pyridoxine phosphate (R01909, EC 2.7.1.35). Catalysed by pyridoxine kinase: pdxY (SFV_1653), pdxK (SFV_2470).
  Pyridoxine <=> Pyridoxine phosphate. Pyridoxine + Orthophosphate <=> Pyridoxine phosphate + H2O (R01911, EC 3.1.3.74). Catalysed by sugar-phosphatase / pyridoxal phosphatase: yigL (SFV_3672).
  Glycine <=> L-2-Amino-3-oxobutanoic acid. Acetyl-CoA + Glycine <=> CoA + L-2-Amino-3-oxobutanoic acid (R00371, EC 2.3.1.29). Catalysed by glycine C-acetyltransferase: kbl (SFV_3911).
  Glycine <=> L-Threonine. L-Threonine <=> Glycine + Acetaldehyde (R00751, EC 4.1.2.48). Catalysed by threonine aldolase: ybjU (SFV_0858).
  L-Threonine <=> L-2-Amino-3-oxobutanoic acid. L-Threonine + NAD+ <=> L-2-Amino-3-oxobutanoic acid + NADH + H+ (R01465, EC 1.1.1.103). Catalysed by threonine 3-dehydrogenase: tdh (SFV_3912).
  Ammonia <=> Hydroxylamine. Ammonia + NAD+ + H2O <=> Hydroxylamine + NADH + H+ (R00143, EC 1.7.99.1). Catalysed by hydroxylamine reductase: ybjW (SFV_0861).
  Ammonia <=> Carbamoyl phosphate. ATP + Ammonia + HCO3- <=> ADP + Carbamoyl phosphate + H2O (R00150, EC 2.7.2.2). Catalysed by carbamate kinase: arcC (SFV_0479).
  Carbamoyl phosphate + Oxamate <=> Oxalureate. Carbamoyl phosphate + Oxamate <=> Orthophosphate + Oxalureate (R02937, EC 2.1.3.5). Catalysed by oxamate carbamoyltransferase subunit AllH: ylbF (SFV_0478).
  Pyruvate <=> (S)-Lactate. (S)-Lactate + 2 Ferricytochrome c <=> Pyruvate + 2 Ferrocytochrome c + 2 H+ (R00196, EC 1.1.2.3). Catalysed by L-lactate dehydrogenase (cytochrome): lldD (SFV_3926).
  Acetate <=> Acetyl adenylate. ATP + Acetate <=> Diphosphate + Acetyl adenylate (R00316, EC 6.2.1.1). Catalysed by acetyl-CoA synthetase: acs.
  Acetyl adenylate <=> Acetyl-CoA. Acetyl adenylate + CoA <=> AMP + Acetyl-CoA (R00236, EC 6.2.1.1). Catalysed by acetyl-CoA synthetase: acs.
  Acetaldehyde <=> Acetate. Acetaldehyde + NADP+ + H2O <=> Acetate + NADPH + H+ (R00711, EC 1.2.1.-). Catalysed by aldehyde dehydrogenase: aldB (SFV_3945).
  (R)-Lactate <=> Methylglyoxal. (R)-Lactate <=> Methylglyoxal + H2O (R09796, EC 4.2.1.130). Catalysed by D-lactate dehydratase / protein deglycase: yedU (SFV_2012).
  Methylglyoxal <=> Pyruvate. Methylglyoxal + NAD+ + H2O <=> Pyruvate + NADH + H+ (R00203, EC 1.2.1.22). Catalysed by lactaldehyde dehydrogenase / glycolaldehyde dehydrogenase: aldA.
  Pyruvate <=> Acetyl-CoA. Acetyl-CoA + Formate <=> CoA + Pyruvate (R00212, EC 2.3.1.54). Catalysed by formate C-acetyltransferase: pflB (SFV_0903), tdcE (SFV_3155).
  Pyruvate <=> (R)-Lactate. (R)-Lactate + NAD+ <=> Pyruvate + NADH + H+ (R00704, EC 1.1.1.28). Catalysed by D-lactate dehydrogenase (quinone): dld (SFV_2209); D-lactate dehydrogenase: ldhA (SFV_1805).
  Pyruvate <=> L-Cysteine. L-Cysteine + H2O <=> Hydrogen sulfide + Pyruvate + Ammonia (R00782, EC 4.4.1.13). Catalysed by cysteine-S-conjugate beta-lyase: metC; cysteine-S-conjugate beta-lyase: malY.
  L-Cystine <=> Thiocysteine. L-Cystine + H2O <=> Pyruvate + Ammonia + Thiocysteine (R02408, EC 4.4.1.13). Catalysed by cysteine-S-conjugate beta-lyase: metC; cysteine-S-conjugate beta-lyase: malY.
  L-Cysteate <=> 3-Sulfopyruvate. L-Cysteate + 2-Oxoglutarate <=> 3-Sulfopyruvate + L-Glutamate (R02433, EC 2.6.1.1). Catalysed by aspartate aminotransferase: aspC.
  D-Alanine <=> D-Alanyl-D-alanine. ATP + 2 D-Alanine <=> ADP + Orthophosphate + D-Alanyl-D-alanine (R01150, EC 6.3.2.4). Catalysed by D-alanine-D-alanine ligase: ddlB (SFV_0085), ddlA (SFV_0344).
  L-Cysteine <=> D-Cysteine (R00903, EC 5.1.1.10). Catalysed by amino-acid racemase: ygeA.
  D-Cysteine <=> Pyruvate. D-Cysteine + H2O <=> Hydrogen sulfide + Ammonia + Pyruvate (R01874, EC 4.4.1.15). Catalysed by D-cysteine desulfhydrase: yedO (SFV_1963).
  Pyruvate <=> Acetate. Pyruvate + Ubiquinone + H2O <=> Acetate + Ubiquinol + CO2 (R03145, EC 1.2.5.1). Catalysed by pyruvate dehydrogenase (quinone): poxB (SFV_0859).
  3-Sulfinylpyruvate <=> 3-Sulfino-L-alanine. 3-Sulfino-L-alanine + 2-Oxoglutarate <=> 3-Sulfinylpyruvate + L-Glutamate (R02619, EC 2.6.1.1). Catalysed by aspartate aminotransferase: aspC.
  L-Cysteine + [Enzyme]-cysteine <=> [Enzyme]-S-sulfanylcysteine. [Enzyme]-cysteine + L-Cysteine <=> [Enzyme]-S-sulfanylcysteine + L-Alanine (R07460, EC 2.8.1.7). Catalysed by cysteine desulfurase: yfhO (SFV_2578).
  3-Sulfino-L-alanine <=> Hypotaurine. 3-Sulfino-L-alanine <=> Hypotaurine + CO2 (R02466, EC 4.1.1.15). Catalysed by glutamate decarboxylase: gadB, SFV_2498, gadA.
  Taurine <=> L-Cysteate. L-Cysteate <=> Taurine + CO2 (R01682, EC 4.1.1.15). Catalysed by glutamate decarboxylase: gadB, SFV_2498, gadA.
  Pyruvate <=> (R)-Lactate. (R)-Lactate + Quinone <=> Pyruvate + Hydroquinone (R11591, EC 1.1.5.12). Catalysed by D-lactate dehydrogenase (quinone): dld.
  Mercaptopyruvate <=> L-Cysteine. L-Cysteine + 2-Oxoglutarate <=> Mercaptopyruvate + Glutamate (R00896, EC 2.6.1.1). Catalysed by aspartate aminotransferase: aspC.
  Methylglyoxal <=> Hydroxyacetone. Methylglyoxal + NADPH + H+ <=> Hydroxyacetone + NADP+ (R02528, EC 1.1.1.-). Catalysed by NADP-dependent alcohol dehydrogenase: yqhD (SFV_3060).
  Methylglyoxal <=> Hydroxyacetone. Methylglyoxal + NADH + H+ <=> Hydroxyacetone + NAD+ (R10718, EC 1.1.1.-). Catalysed by methylglyoxal reductase: SFV_1444.
  Phosphoenolpyruvate <=> Pyruvate. Nucleoside triphosphate + Pyruvate <=> NDP + Phosphoenolpyruvate (R02320, EC 2.7.1.40). Catalysed by pyruvate kinase: pykF, pykA.
  2-Oxoglutarate <=> Succinyl-CoA. 2-Oxoglutarate + CoA + NAD+ <=> Succinyl-CoA + CO2 + NADH + H+ (R08549, EC 1.2.1.105). Catalysed by 2-oxoglutarate dehydrogenase E1 component: sucA; dihydrolipoyl dehydrogenase: lpdA; 2-oxoglutarate dehydrogenase E2 component (dihydrolipoamide succinyltransferase): sucB.
  D-Glutamate <=> D-Glutamine. D-Glutamine + H2O <=> D-Glutamate + Ammonia (R01579, EC 3.5.1.2). Catalysed by glutaminase: ybaS, yneH.
  L-Glutamine <=> D-Glutamine (R00579, EC 5.1.1.10). Catalysed by amino-acid racemase: ygeA.
  Succinate semialdehyde <=> 2,4-Dihydroxyhept-2-enedioate. Succinate semialdehyde + Pyruvate <=> 2,4-Dihydroxyhept-2-enedioate (R01647, EC 4.1.2.52). Catalysed by 4-hydroxy-2-oxoheptanedioate aldolase: hpaI (SFV_4379).
  4-Hydroxybutanoic acid <=> Succinate semialdehyde. 4-Hydroxybutanoic acid + NAD+ <=> Succinate semialdehyde + NADH + H+ (R01644, EC 1.1.1.61). Catalysed by 4-hydroxybutyrate dehydrogenase / sulfolactaldehyde 3-reductase: yihU.

This pathway is Metabolic pathways - Shigella flexneri 8401 (serotype 5b).
KEGG pathway sfv01100
